Model Exported from COBRA Toolbox (emilpaulitz/PCM): pseudo reaction
Organism: an organism or community that the file does not name
13 reactions.

reaction | equation | compartment | EC | gene rule | PMID
PigmentPool (biomass) | 0.1305 beta-Carotene + [PR010401] Chlorophyll_a + 0.3212 [PR010401] Chlorophyll_b + 0.0112 Zeaxanthin + 0.0112 Antheraxanthin + 0.1497 Lutein + 0.0596 neoxanthin + 0.0112 Violaxanthin => Pigments | chloroplast | - | - | -
BiomassRxn (biomass) | 5 H2O, water + 10 Adenosine 5-triphosphate + NAD+ + 6 NADPH + 2.5 O2, oxygen + Glucose + 5 H+, proton + Pigments + Proteins + Lipid + Starch, X+5 glucose units + Secondary metabolites and precursors prod. in chloroplast => 5 NADP+ + 10 Adenosine 5-diphosphate + 10 Orthophosphate | chloroplast | - | - | -
ProteinPool (biomass) | 0.252 L-Glutamyl-tRNA(Glu) + 0.301 L-Alanyl-tRNA + 0.262 L-Arginyl-tRNA(Arg) + 0.073 L-Cysteinyl-tRNA(Cys) + 0.267 Glycyl-tRNA(Gly) + 0.341 L-Seryl-tRNA(Ser) + 0.225 L-Lysyl-tRNA + 0.094 L-Methionyl-tRNA + 0.162 L-Asparaginyl-tRNA(Asn) + 0.194 L-Isoleucyl-tRNA(Ile) + 0.257 L-Valyl-tRNA(Val) + 0.209 L-Aspartyl-tRNA(Asp) + 0.105 L-Tyrosyl-tRNA(Tyr) + 0.502 L-Tryptophanyl-tRNA(Trp) + 0.122 L-Prolyl-tRNA(Pro) + 0.147 Glutaminyl-tRNA + 0.094 L-Histidyl-tRNA(His) + 0.377 L-Leucyl-tRNA + 0.156 L-Phenylalanyl-tRNA(Phe) + 0.192 L-Threonyl-tRNA(Thr) => 0.252 tRNA(Glu) + Proteins + 0.301 tRNA(Ala) + 0.262 tRNA(Arg) + 0.073 tRNA(Cys) + 0.267 tRNA(Gly) + 0.341 tRNA(Ser) + 0.225 tRNA(Lys) + 0.094 tRNA(Met) + 0.162 tRNA(Asn) + 0.194 tRNA(Ile) + 0.257 tRNA(Val) + 0.209 tRNA(Asp) + 0.105 tRNA(Tyr) + 0.502 tRNA(Trp) + 0.122 tRNA(Pro) + 0.147 tRNA(Gln) + 0.094 tRNA(His) + 0.377 tRNA(Leu) + 0.156 tRNA(Phe) + 0.192 tRNA(Thr) | chloroplast | - | - | -
Magnesium Exchange | Magnesium_cation [cytosol] <=> Magnesium_cation [chloroplast] | several | - | - | -
Convert general glucose to alpha-glucose | Glucose => alpha-D-Glucose | chloroplast | - | - | -
Convert general glucose to beta-glucose | Glucose => beta-D-Glucose | chloroplast | - | - | -
ATP pyrophosphohydrolase | H2O, water + Adenosine 5-triphosphate => Diphosphate, Pyrophosphate + Adenosine 5-monophosphate + H+, proton | chloroplast | - | - | -
NADPH:NAD+ oxidoreductase | NAD+ + NADPH <=> NADH + NADP+ | chloroplast | - | - | -
precursorPool (biomass) | 0.1 Glutathione [chloroplast] + 0.1 5,6,7,8-Tetrahydrofolate [chloroplast] + 0.1 Geranyl_diphosphate [chloroplast] + 0.1 Geranylgeranyl_diphosphate [chloroplast] + 0.1 Tetrahydropteroyltri-L-glutamate [chloroplast] + 0.1 Plastoquinone-9 [chloroplast] + 0.1 Xanthoxin [cytosol] + 0.1 4-Aminobenzoate; p-ABA [cytosol] + 0.1 trans-Zeatin riboside [cytosol] + 0.1 FMN; Riboflavin-5-phosphate [chloroplast] + 0.1 FAD; Flavin adenine dinucleotide [chloroplast] + 0.1 Riboflavin [cytosol] + 0.1 Phylloquinone [chloroplast] + 0.1 Isoprene [chloroplast] + 0.1 Isochorismate [cytosol] + 0.1 Strigol [cytosol] <=> Secondary metabolites and precursors prod. in chloroplast [chloroplast] | several | - | - | -
Boundary reactions, chloroplast, leaves the system: H+, proton; H2O, water; (2E,4E,6E)-7-Hydroxy-4-methylhepta-2,4,6-trienal; beta-Ionone.